One subsystem of phaeogem Thalassiosira pseudonana, a genome-scale metabolic model of Thalassiosira pseudonana: 3 reactions and 19 genes.

1. probable alcohol dehydrogenase
   ethanol + NAD+ <-> acetaldehyde + NADH + H+  (cytosol)
   Genes: (THAPSDRAFT_268548 and THAPSDRAFT_26523) or (THAPSDRAFT_30981) or (THAPSDRAFT_263350) or (THAPSDRAFT_24928) or (THAPSDRAFT_261172) or (THAPSDRAFT_26523) or (THAPSDRAFT_268548) or (THAPSDRAFT_1394)

2. aldehyde dehydrogenase
   acetaldehyde + H2O + NAD+ -> acetate + NADH + 2 H+  (cytosol)
   Genes: (THAPSDRAFT_21238) or (THAPS_35420) or (THAPSDRAFT_268550) or (THAPS_38066) or (THAPSDRAFT_24233) or (THAPSDRAFT_34368) or (THAPSDRAFT_32789) or (THAPS_263111)

3. acetyl-coenzyme a synthetase
   CoA + acetate + ATP <-> acetyl-CoA + diphosphate + AMP  (cytosol)
   Genes: (THAPSDRAFT_34187) or (THAPSDRAFT_270246) or (THAPSDRAFT_13156) or (THAPSDRAFT_25572)

Subsystem: ethanol degradation II